Ectocarpus_Saccharina_orthofinder (natJimenez/eukaryo_methods): phycoerythrobilin biosynthesis I
Organism: an organism or community that the file does not name
3 reactions and 4 genes.

- 8 H+ + 6 a reduced ferredoxin [iron-sulfur] cluster + ferroheme b + 3 oxygen -> biliverdin-IX-α + Fe2+ + carbon monoxide + 6 an oxidized ferredoxin [iron-sulfur] cluster + 3 H2O in the cytosol. heme oxygenase, encoded by CBJ29262.1.
- biliverdin-IX-α + 2 a reduced ferredoxin [iron-sulfur] cluster + 2 H+ -> 15,16-dihydrobiliverdin + 2 an oxidized ferredoxin [iron-sulfur] cluster in the cytosol. 15,16-dihydrobiliverdin:ferredoxin oxidoreductase, encoded by (CBN75847.1) or (CBN74906.1).
- 15,16-dihydrobiliverdin + 2 a reduced ferredoxin [iron-sulfur] cluster + 2 H+ -> (3Z)-phycoerythrobilin + 2 an oxidized ferredoxin [iron-sulfur] cluster in the cytosol. phycoerythrobilin:ferredoxin oxidoreductase, encoded by CBJ33174.1.